One subsystem of ecModel (Yeast-Species-GEMs, ec_yHMPu5000034710_Kluyveromyces_dobzhanskii_GEM), a genome-scale metabolic model of an organism that the file does not name: 28 reactions and 10 genes.

1. serine palmitotransferase, EC 2.3.1.50
   L-serine + palmitoyl-CoA → 3-ketosphinganine + CO2 + CoA  (endoplasmic reticulum)
   Genes: A0A0A8L5S5_9SACH and A0A0A8KZ14_9SACH

2. PI 3-P phosphatase (1-16:0, 2-16:1), cytoplasm, EC 3.1.3.-, 3.1.3.36, 3.1.3.64
   H2O + 1-phosphatidyl-1D-myo-inositol 3-phosphate (1-16:0, 2-16:1) → phosphate + 1-phosphatidyl-1D-myo-inositol (1-16:0, 2-16:1)  (cytoplasm)
   Genes: A0A0A8LDK9_9SACH or A0A0A8L8B0_9SACH or A0A0A8L6Y7_9SACH

3. PI 3-P phosphatase (1-16:1, 2-16:1), cytoplasm, EC 3.1.3.-, 3.1.3.36, 3.1.3.64
   H2O + 1-phosphatidyl-1D-myo-inositol 3-phosphate (1-16:1, 2-16:1) → phosphate + 1-phosphatidyl-1D-myo-inositol (1-16:1, 2-16:1)  (cytoplasm)
   Genes: A0A0A8LDK9_9SACH or A0A0A8L8B0_9SACH or A0A0A8L6Y7_9SACH

4. PI 3-P phosphatase (1-18:0, 2-16:1), cytoplasm, EC 3.1.3.-, 3.1.3.36, 3.1.3.64
   H2O + 1-phosphatidyl-1D-myo-inositol 3-phosphate (1-18:0, 2-16:1) → phosphate + 1-phosphatidyl-1D-myo-inositol (1-18:0, 2-16:1)  (cytoplasm)
   Genes: A0A0A8LDK9_9SACH or A0A0A8L8B0_9SACH or A0A0A8L6Y7_9SACH

5. PI 3-P phosphatase (1-18:1, 2-16:1), cytoplasm, EC 3.1.3.-, 3.1.3.36, 3.1.3.64
   H2O + 1-phosphatidyl-1D-myo-inositol 3-phosphate (1-18:1, 2-16:1) → phosphate + 1-phosphatidyl-1D-myo-inositol (1-18:1, 2-16:1)  (cytoplasm)
   Genes: A0A0A8LDK9_9SACH or A0A0A8L8B0_9SACH or A0A0A8L6Y7_9SACH

6. PI 3-P phosphatase (1-16:0, 2-18:1), cytoplasm, EC 3.1.3.-, 3.1.3.36, 3.1.3.64
   H2O + 1-phosphatidyl-1D-myo-inositol 3-phosphate (1-16:0, 2-18:1) → phosphate + 1-phosphatidyl-1D-myo-inositol (1-16:0, 2-18:1)  (cytoplasm)
   Genes: A0A0A8LDK9_9SACH or A0A0A8L8B0_9SACH or A0A0A8L6Y7_9SACH

7. PI 3-P phosphatase (1-16:1, 2-18:1), cytoplasm, EC 3.1.3.-, 3.1.3.36, 3.1.3.64
   H2O + 1-phosphatidyl-1D-myo-inositol 3-phosphate (1-16:1, 2-18:1) → phosphate + 1-phosphatidyl-1D-myo-inositol (1-16:1, 2-18:1)  (cytoplasm)
   Genes: A0A0A8LDK9_9SACH or A0A0A8L8B0_9SACH or A0A0A8L6Y7_9SACH

8. PI 3-P phosphatase (1-18:0, 2-18:1), cytoplasm, EC 3.1.3.-, 3.1.3.36, 3.1.3.64
   H2O + 1-phosphatidyl-1D-myo-inositol 3-phosphate (1-18:0, 2-18:1) → phosphate + 1-phosphatidyl-1D-myo-inositol (1-18:0, 2-18:1)  (cytoplasm)
   Genes: A0A0A8LDK9_9SACH or A0A0A8L8B0_9SACH or A0A0A8L6Y7_9SACH

9. PI 3-P phosphatase (1-18:1, 2-18:1), cytoplasm, EC 3.1.3.-, 3.1.3.36, 3.1.3.64
   H2O + 1-phosphatidyl-1D-myo-inositol 3-phosphate (1-18:1, 2-18:1) → phosphate + 1-phosphatidyl-1D-myo-inositol (1-18:1, 2-18:1)  (cytoplasm)
   Genes: A0A0A8LDK9_9SACH or A0A0A8L8B0_9SACH or A0A0A8L6Y7_9SACH

10. L-aspartate transport
   H+ [vacuole] + L-asparagine [vacuole] → H+ [cytoplasm] + L-asparagine [cytoplasm]
   Genes: A0A0A8LB01_9SACH or A0A0A8L3D4_9SACH

11. L-glutamine transport
   H+ [vacuole] + L-glutamine [vacuole] → H+ [cytoplasm] + L-glutamine [cytoplasm]
   Genes: A0A0A8LB01_9SACH or A0A0A8L3D4_9SACH

12. 4PP-IP5 pyrophosphorylation to 4,5-PP2-IP4 (No1)
   4-diphospho-1D-myo-inositol pentakisphosphate + ATP + 2 H+ + 7.8468e-07 prot_A0A0A8L294 → 4,5-bis(diphospho)-1D-myo-inositol tetrakisphosphate + ADP + H2O  (cytoplasm)
   Genes: A0A0A8L294_9SACH

13. 5-diphosphoinositol-1,2,3,4,6-pentakisphosphate synthase (No1)
   ATP + H+ + myo-inositol hexakisphosphate + 7.8468e-07 prot_A0A0A8L294 → 5-diphospho-1D-myo-inositol pentakisphosphate + ADP  (cytoplasm)
   Genes: A0A0A8L294_9SACH

14. 6PP-IP5 pyrophosphorylation to 5,6-PP2-IP4 (No1)
   6-diphospho-1D-myo-inositol pentakisphosphate + ATP + 2 H+ + 7.8468e-07 prot_A0A0A8L294 → 5,6-bis(diphospho)-1D-myo-inositol tetrakisphosphate + ADP + H2O  (cytoplasm)
   Genes: A0A0A8L294_9SACH

15. diphosphoinositol-1,3,4,6-tetrakisphosphate synthase (No1)
   ATP + 5 H+ + myo-inositol 1,3,4,5,6-pentakisphosphate + 2 phosphate + 7.8468e-07 prot_A0A0A8L294 → 5,6-bis(diphospho)-1D-myo-inositol tetrakisphosphate + ADP + 2 H2O  (cytoplasm)
   Genes: A0A0A8L294_9SACH

16. inositol-1,4,5-triphosphate 6-kinase, nucleus (No1)
   1D-myo-inositol 1,4,5-trisphosphate [nucleus] + ATP [nucleus] + H+ [nucleus] + 7.8468e-07 prot_A0A0A8L701 [cytoplasm] → 1D-myo-inositol 1,4,5,6-tetrakisphosphate [nucleus] + ADP [nucleus]
   Genes: A0A0A8L701_9SACH

17. inositol-1,4,5,6- tetrakisphosphate 3-kinase, nucleus (No1)
   1D-myo-inositol 1,4,5,6-tetrakisphosphate [nucleus] + ATP [nucleus] + H+ [nucleus] + 7.8468e-07 prot_A0A0A8L701 [cytoplasm] → ADP [nucleus] + myo-inositol 1,3,4,5,6-pentakisphosphate [nucleus]
   Genes: A0A0A8L701_9SACH

18. inositol-1,4,5-trisphosphate 3-kinase, nucleus (No1)
   1D-myo-inositol 1,4,5-trisphosphate [nucleus] + ATP [nucleus] + H+ [nucleus] + 7.8468e-07 prot_A0A0A8L701 [cytoplasm] → 1D-myo-inositol 1,3,4,5-tetrakisphosphate [nucleus] + ADP [nucleus]
   Genes: A0A0A8L701_9SACH

19. inositol-1,3,4,5-triphosphate 6-kinase, nucleus (No1)
   1D-myo-inositol 1,3,4,5-tetrakisphosphate [nucleus] + ATP [nucleus] + H+ [nucleus] + 7.8468e-07 prot_A0A0A8L701 [cytoplasm] → ADP [nucleus] + myo-inositol 1,3,4,5,6-pentakisphosphate [nucleus]
   Genes: A0A0A8L701_9SACH

20. L-isoleucine transport
   L-isoleucine [vacuole] → L-isoleucine [cytoplasm]
   Genes: A0A0A8L3L2_9SACH

21. L-isoleucine transport (reversible)
   L-isoleucine [cytoplasm] → L-isoleucine [vacuole]
   Genes: A0A0A8L3L2_9SACH

22. L-isoleucine transport
   H+ [vacuole] + L-isoleucine [vacuole] → H+ [cytoplasm] + L-isoleucine [cytoplasm]
   Genes: A0A0A8LB01_9SACH or A0A0A8L3D4_9SACH

23. L-leucine transport, vacuoluar
   L-leucine [vacuole] → L-leucine [cytoplasm]
   Genes: A0A0A8L3L2_9SACH

24. L-leucine transport, vacuoluar (reversible)
   L-leucine [cytoplasm] → L-leucine [vacuole]
   Genes: A0A0A8L3L2_9SACH

25. L-leucine transport, vacuoluar
   H+ [vacuole] + L-leucine [vacuole] → H+ [cytoplasm] + L-leucine [cytoplasm]
   Genes: A0A0A8LB01_9SACH or A0A0A8L3D4_9SACH

26. L-tyrosine transport
   L-tyrosine [vacuole] → L-tyrosine [cytoplasm]
   Genes: A0A0A8L3L2_9SACH

27. L-tyrosine transport (reversible)
   L-tyrosine [cytoplasm] → L-tyrosine [vacuole]
   Genes: A0A0A8L3L2_9SACH

28. L-tyrosine transport
   H+ [vacuole] + L-tyrosine [vacuole] → H+ [cytoplasm] + L-tyrosine [cytoplasm]
   Genes: A0A0A8LB01_9SACH or A0A0A8L3D4_9SACH

Genes: A0A0A8L5S5_9SACH, A0A0A8KZ14_9SACH, A0A0A8LDK9_9SACH, A0A0A8L8B0_9SACH, A0A0A8L6Y7_9SACH, A0A0A8LB01_9SACH, A0A0A8L3D4_9SACH, A0A0A8L3L2_9SACH, A0A0A8L294_9SACH, A0A0A8L701_9SACH

Subsystem: Autophagy - yeast